One subsystem of 1321369.3 (emmamglass/PATHGENN), a genome-scale metabolic model of Staphylococcus aureus Bmb9393: 14 reactions and 17 genes.
The model file names no subsystems; reactions are grouped by the subsystem or pathway that their identifiers have in BiGG, VMH, KEGG or MetaCyc, so a group may be only a fragment of its pathway.
Gene identifiers with a prefix, such as saga:M5M_19155, appear to be sequence matches in KEGG and can belong to other species.

reaction | equation | compartment | EC | gene rule | PMID
Quinolinate Synthase | Glycerone-phosphate + Iminoaspartate → Quinolinate + 2 H2O + Phosphate + H+ | cytosol | 2.5.1.72 | saga:M5M_19155 | -
Rxnbwi-19.X | ATP + NAD ⇌ NADP + ADP + H+ | cytosol | 2.7.1.23 | sau:SA0865 | -
Atp:Nicotinamide-Nucleotide Adenylyltransferase, Nucleus | Nicotinamide ribonucleotide + ATP ⇌ NAD + PPi | cytosol | 2.7.7.1, 2.7.7.18 | sac:SACOL1650 or clt:CM240_1495 or mul:MUL_3692 or smf:Smon_0517 | -
Atp:Nicotinamide-Nucleotide Adenylyltransferase, Nucleus | Nicotinate ribonucleotide + ATP → Deamido-NAD + PPi | cytosol | 2.7.7.1, 2.7.7.18 | sac:SACOL1650 or clt:CM240_1495 or mul:MUL_3692 or smf:Smon_0517 | -
Nad(+) Synthetase | ATP + NH3 + Deamido-NAD → NAD + PPi + AMP + 2 H+ | cytosol | 6.3.1.5, 6.3.5.1 | sac:SACOL1974 | -
Nicotinamide-D-ribonucleotide amidohydrolase | H2O + Nicotinamide ribonucleotide ⇌ NH3 + Nicotinate ribonucleotide | cytosol | 3.5.1.42 | saut:SAI1T1_2009230 | -
Nicotinate Phosphoribosyltransferase | PPi + Nicotinate ribonucleotide ⇌ Niacin + PRPP | cytosol | 2.4.2.11 | sas:SAS1837 or aaxa:NCTC10138_01451 | -
Nicotinamidase | H2O + Nicotinamide ⇌ NH3 + Niacin | cytosol | 3.5.1.19, 3.5.1.4 | tep:TepRe1_1603 | -
Nicotinate D-ribonucleoside:orthophosphate ribosyltransferase | Nicotinate D-ribonucleoside + Phosphate ⇌ H+ + Niacin + Ribose 1-phosphate | cytosol | 2.4.2.1 | sau:SA1940 or saur:SABB_01705 | -
N-Ribosylnicotinamide:orthophosphate ribosyltransferase | Phosphate + N-Ribosylnicotinamide ⇌ H+ + Nicotinamide + Ribose 1-phosphate | cytosol | 2.4.2.1 | sau:SA1940 or saur:SABB_01705 | -
Nicotinate D-ribonucleotide phosphohydrolase | H2O + Nicotinate ribonucleotide → Nicotinate D-ribonucleoside + Phosphate | cytosol | 3.1.3.5 | chry:CEY12_02505 or sdp:NCTC12225_02140 | -
Nicotinamide ribonucleotide phosphohydrolase | H2O + Nicotinamide ribonucleotide ⇌ N-Ribosylnicotinamide + Phosphate | cytosol | 3.1.3.5 | chry:CEY12_02505 or sdp:NCTC12225_02140 | -
N-ribosylnicotinamide ribohydrolase | H2O + N-Ribosylnicotinamide → Nicotinamide + H+ + beta-D-Ribofuranose | cytosol | 3.2.2.-, 3.2.2.1 | sje:AAV35_000745 or sau:SA2078 | -
ATP:N-ribosylnicotinamide 5'-phosphotransferase | ATP + N-Ribosylnicotinamide ⇌ ADP + H+ + Nicotinamide ribonucleotide | cytosol | 2.7.1.22 | smf:Smon_0517 | -

Subsystem: Nicotinate and nicotinamide metabolism